One subsystem of brain_model (sysbiolux/ISB705MetabolicNetworkModeling), a genome-scale metabolic model of Homo sapiens: 14 reactions and 26 genes.

- Deoxyadenosine triphosphate + D-Mannose -> Hydrogen Ion + dADP + Mannose 6-phosphate in the cytosol. Hexokinase (EC 2.7.1.1), encoded by HK1 or HK2 or HK3.
- Hydrogen Ion + Guanosine triphosphate + D-Mannose 1-phosphate -> Pyrophosphate + Guanosine diphosphate mannose in the cytosol. GTP:Alpha-D-Mannose-1-Phosphate Guanylyltransferase (EC 2.7.7.13), encoded by GMPPA or GMPPB.
- Guanosine diphosphate mannose -> H2O + GDP-4-Dehydro-6-deoxy-D-mannose in the cytosol. GDP-D-Mannose Dehydratase (EC 4.2.1.47), encoded by GMDS.
- Hydrogen Ion + NADPH + GDP-4-Dehydro-6-deoxy-D-mannose -> NADP + GDP-L-fucose in the cytosol. GDP-L-Fucose Synthase (EC 1.1.1.271), encoded by GFUS.
- NAD + Sorbitol <-> Hydrogen Ion + NADH + D-Glucose in the cytosol. Aldehyde Reductase (EC 1.1.1.21), no gene assigned.
- Hydrogen Ion + NADPH + D-Glucose -> NADP + Sorbitol in the cytosol. D-Sorbitol Reductase (EC 1.1.1.21), encoded by AKR7A2 or AKR1A1 or AKR1B1 or AKR1A1.
- NAD + Sorbitol -> Hydrogen Ion + NADH + D-Fructose in the cytosol. D-Sorbitol Dehydrogenase (D-Fructose Producing) (EC 1.1.1.14, 1.1.1.15), encoded by SORD.
- ATP + D-Fructose -> Hydrogen Ion + ADP + Fructose 1-phosphate in the cytosol. Ketohexokinase (EC 2.7.1.3), encoded by KHK or KHK.
- Fructose 1-phosphate <-> Dihydroxyacetone phosphate + Glyceraldehyde in the cytosol. D-Fructose 1-Phosphate D-Glyceraldehyde-3-Phosphate-Lyase (EC 4.1.2.13), encoded by ALDOA or ALDOA or ALDOA or ALDOB or ALDOC.
- Mannose 6-phosphate <-> Fructose 6-phosphate in the cytosol. Mannose-6-Phosphate Isomerase (EC 5.3.1.8), encoded by MPI.
- ATP + Fructose 6-phosphate -> Hydrogen Ion + ADP + "D-Fructose 2,6-bisphosphate" in the cytosol. 6-Phosphofructo-2-Kinase (EC 2.7.1.105), encoded by PFKFB4 or PFKFB1 or PFKFB3 or PFKFB2.
- H2O + "D-Fructose 2,6-bisphosphate" -> Phosphate + Fructose 6-phosphate in the cytosol. "Fructose-2, 6-Bisphosphate 2-Phosphatase" (EC 3.1.3.46), encoded by FBP1 or PFKFB4 or PFKFB1 or PFKFB3 or PFKFB2 or FBP2.
- Fructose 6-phosphate + Uridine triphosphate -> Hydrogen Ion + Uridine 5'-diphosphate + "Fructose 1,6-bisphosphate" in the cytosol. UTP:D-Fructose-6-Phosphate 1-Phosphotransferase, encoded by PFKL.
- D-Mannose 1-phosphate <-> Mannose 6-phosphate in the cytosol. Phosphomannomutase (EC 5.4.2.8), encoded by PMM1 or PGM2 or PMM2.

Subsystem: Fructose and mannose metabolism